# Acarbose and validamycin biosynthesis - Methanosarcina mazei Go1
KEGG pathway mma00525
Organism: Methanosarcina mazei Go1 (Prokaryotes > Archaea > Methanobacteriota > Methanosarcina)
Projected from a reference pathway through KEGG orthologs, so not all of it need apply to this organism.
Class: Metabolism > Biosynthesis of other secondary metabolites

Reactions:
D-Glucose 1-phosphate => dTDP-glucose. dTTP + D-Glucose 1-phosphate <=> Diphosphate + dTDP-glucose (R02328, EC 2.7.7.24). Catalysed by glucose-1-phosphate thymidylyltransferase: MM_2216, MM_0299; UDP-N-acetylglucosamine diphosphorylase / glucose-1-phosphate thymidylyltransferase / UDP-N-acetylgalactosamine diphosphorylase / glucosamine-1-phosphate N-acetyltransferase / galactosamine-1-phosphate N-acetyltransferase: MM_0302.
dTDP-glucose => dTDP-4-oxo-6-deoxy-D-glucose. dTDP-glucose <=> dTDP-4-oxo-6-deoxy-D-glucose + H2O (R06513, EC 4.2.1.46). Catalysed by dTDP-glucose 4,6-dehydratase: MM_1167.

Compounds on the reference map, across all species:
D-Glucose 1-phosphate; dTDP-glucose; dTDP-4-amino-4,6-dideoxy-D-glucose; Acarbose; dTDP-4-oxo-6-deoxy-D-glucose; Validamycin A; 2-epi-5-epi-Valiolone; 2-epi-5-epi-Valiolone 7-phosphate; 5-epi-Valiolone 7-phosphate; 5-epi-Valiolone; 2-Keto-5-epi-valiolone; Valienone; Valienone 7-phosphate; Salbostatin; Cetoniacytone A; Validoxylamine A; alpha-D-Sedoheptulopyranose 7-phosphate; Acarbose 7IV-phosphate; 5-epi-Valiolol 7-phosphate; 1-epi-Valienol 7-phosphate; 1,7-Diphospho-1-epi-valienol; NDP-1-epi-valienol 7-phosphate; dTDP-acarviose-7-phosphate; 1-epi-Valienol 1-phosphate; NDP-1-epi-valienol; Salbostatin 6'-phosphate; Validamine 7-phosphate; Validone 7-phosphate; Validoxylamine A 7'-phosphate; 2-Amino-5-epi-valiolone; 2-Aminovalienone; Cetoniacytone B; Validamycin B; Valienol 1-phosphate; GDP-valienol; Valienol 7-phosphate

Related pathways:
Pentose phosphate pathway; Amino sugar and nucleotide sugar metabolism
